Pathway: Phenylalanine, tyrosine and tryptophan biosynthesis - Listeria monocytogenes EGD-e (serotype 1/2a)
KEGG pathway lmo00400
Organism: Listeria monocytogenes EGD-e (serotype 1/2a) (Prokaryotes > Bacteria > Bacilli > Listeria)
Projected from a reference pathway through KEGG orthologs, so not all of it need apply to this organism.
Class: Metabolism > Amino acid metabolism

Shikimate pathway, phosphoenolpyruvate + erythrose-4P => chorismate (module M00022, complete in this genome)
1) Phosphoenolpyruvate + D-Erythrose 4-phosphate => 2-Dehydro-3-deoxy-D-arabino-heptonate 7-phosphate. Phosphoenolpyruvate + D-Erythrose 4-phosphate + H2O <=> 2-Dehydro-3-deoxy-D-arabino-heptonate 7-phosphate + Orthophosphate (R01826, EC 2.5.1.54). Catalysed by 3-deoxy-7-phosphoheptulonate synthase / chorismate mutase: aroA (lmo1600).
2) 2-Dehydro-3-deoxy-D-arabino-heptonate 7-phosphate => 3-Dehydroquinate. 2-Dehydro-3-deoxy-D-arabino-heptonate 7-phosphate <=> 3-Dehydroquinate + Orthophosphate (R03083, EC 4.2.3.4). Catalysed by 3-dehydroquinate synthase: aroB (lmo1927).
3) 3-Dehydroquinate <=> 3-Dehydroshikimate. 3-Dehydroquinate <=> 3-Dehydroshikimate + H2O (R03084, EC 4.2.1.10). Catalysed by 3-dehydroquinate dehydratase I: aroD (lmo0491).
4) 3-Dehydroshikimate <=> Shikimate. Shikimate + NADP+ <=> 3-Dehydroshikimate + NADPH + H+ (R02413, EC 1.1.1.25). Catalysed by shikimate dehydrogenase: lmo1490.
5) Shikimate => Shikimate 3-phosphate. ATP + Shikimate <=> ADP + Shikimate 3-phosphate (R02412, EC 2.7.1.71). Catalysed by shikimate kinase: lmo1749.
6) Shikimate 3-phosphate <=> 5-O-(1-Carboxyvinyl)-3-phosphoshikimate. Phosphoenolpyruvate + Shikimate 3-phosphate <=> Orthophosphate + 5-O-(1-Carboxyvinyl)-3-phosphoshikimate (R03460, EC 2.5.1.19). Catalysed by 3-phosphoshikimate 1-carboxyvinyltransferase: aroE (lmo1923).
7) 5-O-(1-Carboxyvinyl)-3-phosphoshikimate => Chorismate. 5-O-(1-Carboxyvinyl)-3-phosphoshikimate <=> Chorismate + Orthophosphate (R01714, EC 4.2.3.5). Catalysed by chorismate synthase: aroF (lmo1928).

Tryptophan biosynthesis, chorismate => tryptophan (module M00023, complete in this genome)
1) Chorismate => Anthranilate. Chorismate + Ammonia <=> Anthranilate + Pyruvate + H2O (R00985, EC 4.1.3.27). Catalysed by anthranilate synthase component I: trpE (lmo1633); anthranilate synthase component II: trpG (lmo1632). Alternatively: Chorismate + L-Glutamine <=> Anthranilate + Pyruvate + L-Glutamate (R00986, EC 4.1.3.27). Catalysed by anthranilate synthase component I: trpE; anthranilate synthase component II: trpG.
2) Anthranilate <=> N-(5-Phospho-D-ribosyl)anthranilate. N-(5-Phospho-D-ribosyl)anthranilate + Diphosphate <=> Anthranilate + 5-Phospho-alpha-D-ribose 1-diphosphate (R01073, EC 2.4.2.18). Catalysed by anthranilate phosphoribosyltransferase: trpD (lmo1631).
3) N-(5-Phospho-D-ribosyl)anthranilate <=> 1-(2-Carboxyphenylamino)-1-deoxy-D-ribulose 5-phosphate (R03509, EC 5.3.1.24). Catalysed by phosphoribosylanthranilate isomerase: trpF (lmo1629).
4) 1-(2-Carboxyphenylamino)-1-deoxy-D-ribulose 5-phosphate <=> Indoleglycerol phosphate. 1-(2-Carboxyphenylamino)-1-deoxy-D-ribulose 5-phosphate <=> Indoleglycerol phosphate + CO2 + H2O (R03508, EC 4.1.1.48). Catalysed by indole-3-glycerol phosphate synthase: trpC (lmo1630).
5) Indoleglycerol phosphate <=> L-Tryptophan. L-Serine + Indoleglycerol phosphate <=> L-Tryptophan + D-Glyceraldehyde 3-phosphate + H2O (R02722, EC 4.2.1.20). Catalysed by tryptophan synthase alpha chain: trpA (lmo1627); tryptophan synthase beta chain: trpB (lmo1628).

Phenylalanine biosynthesis, chorismate => phenylpyruvate => phenylalanine (module M00024, partly present)
1) Chorismate <=> Prephenate (R01715, EC 5.4.99.5). Catalysed by chorismate mutase: lmo1926; 3-deoxy-7-phosphoheptulonate synthase / chorismate mutase: aroA.
2) Prephenate => Phenylpyruvate. Prephenate <=> Phenylpyruvate + H2O + CO2 (R01373, EC 4.2.1.51). Catalysed by prephenate dehydratase: lmo1536.
3) Phenylpyruvate <=> L-Phenylalanine. L-Phenylalanine + 2-Oxoglutarate <=> Phenylpyruvate + L-Glutamate (R00694, EC 2.6.1.1, 2.6.1.9). Catalysed by aspartate aminotransferase: aspB (lmo1897); histidinol-phosphate aminotransferase: hisC (lmo1925).

Tyrosine biosynthesis, chorismate => HPP => tyrosine (module M00025, partly present)
1) Chorismate <=> Prephenate. Reaction R01715 (lmo1926, aroA), as in step 1 of module M00024.
2) Prephenate <=> 3-(4-Hydroxyphenyl)pyruvate. Prephenate + NAD+ <=> 3-(4-Hydroxyphenyl)pyruvate + CO2 + NADH + H+ (R01728, EC 1.3.1.12). Catalysed by prephenate dehydrogenase: tyrA (lmo1924).
3) 3-(4-Hydroxyphenyl)pyruvate <=> L-Tyrosine. L-Tyrosine + 2-Oxoglutarate <=> 3-(4-Hydroxyphenyl)pyruvate + L-Glutamate (R00734, EC 2.6.1.1, 2.6.1.9). Catalysed by aspartate aminotransferase: aspB; histidinol-phosphate aminotransferase: hisC.

Further reactions
- L-Arogenate => L-Phenylalanine. L-Arogenate <=> L-Phenylalanine + H2O + CO2 (R00691, EC 4.2.1.51). Catalysed by prephenate dehydratase: lmo1536.
- Indoleglycerol phosphate <=> Indole. Indoleglycerol phosphate <=> Indole + D-Glyceraldehyde 3-phosphate (R02340, EC 4.2.1.20). Catalysed by tryptophan synthase alpha chain: trpA; tryptophan synthase beta chain: trpB.
- Indole => L-Tryptophan. L-Serine + Indole <=> L-Tryptophan + H2O (R00674, EC 4.2.1.20). Catalysed by tryptophan synthase alpha chain: trpA; tryptophan synthase beta chain: trpB.

Modules complete in this genome
- Shikimate pathway, phosphoenolpyruvate + erythrose-4P => chorismate (M00022)
- Tryptophan biosynthesis, chorismate => tryptophan (M00023)
